Amino Acid Metabolism in Achromobacter xylosoxidans
Subsystem of Achromobacter xylosoxidans GCA_034078005.1 (cristalzucsd/Achromobacter_xylosoxidans), a genome-scale metabolic model of Achromobacter xylosoxidans. It holds 4 reactions.
The model file names no subsystems; reactions are grouped by the subsystem or pathway that their identifiers have in BiGG, VMH, KEGG or MetaCyc, so a group may be only a fragment of its pathway.

- H2O + Gly glu L <=> L-Glutamate + Glycine in the cytoplasm. Aminopeptidase, no gene assigned.
- H2O + Gly asn L <=> Glycine + L-Asparagine in the cytoplasm. Aminopeptidase, no gene assigned.
- H2O + Gly pro L => Glycine + L-Proline in the cytoplasm. Aminopeptidase, no gene assigned.
- H2O + Ala L asp L <=> L-Aspartate + L-Alanine in the cytoplasm. Aminopeptidase, no gene assigned.